Peptidoglycan biosynthesis in Mycobacterium tuberculosis H37Rv
Subsystem of sMtb2.0 (guisantagui/thesisRepo), a genome-scale metabolic model of Mycobacterium tuberculosis H37Rv. It holds 5 reactions and 4 genes.

1. CTFPP
   trans,trans-Farnesyl diphosphate <-> 2-cis,6-trans-Farnesyl diphosphate  (cytoplasm)

2. DPPP, EC 2.5.1.-
   2-cis,6-trans-Farnesyl diphosphate + 7 Isopentenyl diphosphate -> (2Z,6Z,10Z,14Z,18Z,22Z,26Z,30Z,34E)-Decaprenyl diphosphate + 7 Diphosphate  (cytoplasm)
   Genes: Rv2361c

3. UPPP, EC 3.6.1.27
   (2Z,6Z,10Z,14Z,18Z,22Z,26Z,30Z,34E)-Decaprenyl diphosphate + H2O <-> decaprenyl phosphate + Orthophosphate  (cytoplasm)
   Genes: Rv2136c

4. MRAY, EC 2.7.8.13
   UDP-N-acetylmuramoyl-L-alanyl-D-glutamyl-6-carboxy-Llysyl-D-alanyl-D-alanine + Undecaprenyl phosphate <-> Undecaprenyl-diphospho-N-acetylmuramoyl-L-alanyl-D-glutamyl-meso-2,6-diaminopimeloyl-D-alanyl-D-alanine + UMP  (cytoplasm)
   Genes: murX

5. MURG, EC 2.4.1.227
   Undecaprenyl-diphospho-N-acetylmuramoyl-L-alanyl-D-glutamyl-meso-2,6-diaminopimeloyl-D-alanyl-D-alanine + UDP-N-acetyl-D-glucosamine -> Undecaprenyl-diphospho-N-acetylmuramoyl-(N-acetylglucosamine)-L-alanyl-D-glutamyl-meso-2,6-diaminopimeloyl-D-alanyl-D-alanine + UDP  (cytoplasm)
   Genes: murG

Genes: Rv2136c, Rv2361c, murG, murX